Pathway: Lysine biosynthesis - Escherichia coli O6:K2:H1 CFT073 (UPEC)
KEGG pathway ecc00300
Organism: Escherichia coli O6:K2:H1 CFT073 (UPEC) (Prokaryotes > Bacteria > Enterobacteria > Escherichia)
Projected from a reference pathway through KEGG orthologs, so not all of it need apply to this organism.
Class: Metabolism > Amino acid metabolism

[Lysine biosynthesis, succinyl-DAP pathway, aspartate => lysine (module M00016, complete in this genome)]
1) L-Aspartate => 4-Phospho-L-aspartate. ATP + L-Aspartate <=> ADP + 4-Phospho-L-aspartate (R00480, EC 2.7.2.4). Catalysed by aspartate kinase: lysC (c4990); bifunctional aspartokinase / homoserine dehydrogenase 1: thrA (c0003); bifunctional aspartokinase / homoserine dehydrogenase 2: metL (c4893).
2) 4-Phospho-L-aspartate => L-Aspartate 4-semialdehyde. L-Aspartate 4-semialdehyde + Orthophosphate + NADP+ <=> 4-Phospho-L-aspartate + NADPH + H+ (R02291, EC 1.2.1.11). Catalysed by aspartate-semialdehyde dehydrogenase: asd (c4220).
3) L-Aspartate 4-semialdehyde => (2S,4S)-4-Hydroxy-2,3,4,5-tetrahydrodipicolinate. L-Aspartate 4-semialdehyde + Pyruvate <=> (2S,4S)-4-Hydroxy-2,3,4,5-tetrahydrodipicolinate + H2O (R10147, EC 4.3.3.7). Catalysed by 4-hydroxy-tetrahydrodipicolinate synthase: c0761, dapA (c3006).
4) (2S,4S)-4-Hydroxy-2,3,4,5-tetrahydrodipicolinate => 2,3,4,5-Tetrahydrodipicolinate. 2,3,4,5-Tetrahydrodipicolinate + NAD+ + H2O <=> (2S,4S)-4-Hydroxy-2,3,4,5-tetrahydrodipicolinate + NADH + H+ (R04198, EC 1.17.1.8). Catalysed by 4-hydroxy-tetrahydrodipicolinate reductase: dapB (c0037). Alternatively: 2,3,4,5-Tetrahydrodipicolinate + NADP+ + H2O <=> (2S,4S)-4-Hydroxy-2,3,4,5-tetrahydrodipicolinate + NADPH + H+ (R04199, EC 1.17.1.8). Catalysed by 4-hydroxy-tetrahydrodipicolinate reductase: dapB.
5) 2,3,4,5-Tetrahydrodipicolinate => N-Succinyl-2-L-amino-6-oxoheptanedioate. Succinyl-CoA + 2,3,4,5-Tetrahydrodipicolinate + H2O <=> CoA + N-Succinyl-2-L-amino-6-oxoheptanedioate (R04365, EC 2.3.1.117). Catalysed by 2,3,4,5-tetrahydropyridine-2,6-dicarboxylate N-succinyltransferase: dapD (c0201).
6) N-Succinyl-2-L-amino-6-oxoheptanedioate <=> N-Succinyl-LL-2,6-diaminoheptanedioate. N-Succinyl-LL-2,6-diaminoheptanedioate + 2-Oxoglutarate <=> N-Succinyl-2-L-amino-6-oxoheptanedioate + L-Glutamate (R04475, EC 2.6.1.17). Catalysed by acetylornithine/N-succinyldiaminopimelate aminotransferase: argD (c4134).
7) N-Succinyl-LL-2,6-diaminoheptanedioate => LL-2,6-Diaminoheptanedioate. N-Succinyl-LL-2,6-diaminoheptanedioate + H2O <=> Succinate + LL-2,6-Diaminoheptanedioate (R02734, EC 3.5.1.18). Catalysed by succinyl-diaminopimelate desuccinylase: dapE (c2999).
8) LL-2,6-Diaminoheptanedioate <=> meso-2,6-Diaminoheptanedioate (R02735, EC 5.1.1.7). Catalysed by diaminopimelate epimerase: dapF (c4730).
9) meso-2,6-Diaminoheptanedioate => L-Lysine. meso-2,6-Diaminoheptanedioate <=> L-Lysine + CO2 (R00451, EC 4.1.1.20). Catalysed by diaminopimelate decarboxylase: lysA (c3435).

[Further reactions]
- meso-2,6-Diaminoheptanedioate => UDP-N-acetylmuramoyl-L-alanyl-gamma-D-glutamyl-meso-2,6-diaminopimelate. ATP + UDP-N-acetylmuramoyl-L-alanyl-D-glutamate + meso-2,6-Diaminoheptanedioate <=> ADP + Orthophosphate + UDP-N-acetylmuramoyl-L-alanyl-gamma-D-glutamyl-meso-2,6-diaminopimelate (R02788, EC 6.3.2.13). Catalysed by UDP-N-acetylmuramoyl-L-alanyl-D-glutamate--2,6-diaminopimelate ligase: murE (c0103).
- UDP-N-acetylmuramoyl-L-alanyl-gamma-D-glutamyl-meso-2,6-diaminopimelate => UDP-N-acetylmuramoyl-L-alanyl-D-glutamyl-6-carboxy-L-lysyl-D-alanyl-D-alanine. ATP + UDP-N-acetylmuramoyl-L-alanyl-gamma-D-glutamyl-meso-2,6-diaminopimelate + D-Alanyl-D-alanine <=> ADP + Orthophosphate + UDP-N-acetylmuramoyl-L-alanyl-D-glutamyl-6-carboxy-L-lysyl-D-alanyl-D-alanine (R04617, EC 6.3.2.10). Catalysed by UDP-N-acetylmuramoyl-tripeptide--D-alanyl-D-alanine ligase: murF (c0104).
- L-Homoserine <=> L-Aspartate 4-semialdehyde. L-Homoserine + NAD+ <=> L-Aspartate 4-semialdehyde + NADH + H+ (R01773, EC 1.1.1.3). Catalysed by bifunctional aspartokinase / homoserine dehydrogenase 1: thrA; bifunctional aspartokinase / homoserine dehydrogenase 2: metL.
- L-Homoserine <=> L-Aspartate 4-semialdehyde. L-Homoserine + NADP+ <=> L-Aspartate 4-semialdehyde + NADPH + H+ (R01775, EC 1.1.1.3). Catalysed by bifunctional aspartokinase / homoserine dehydrogenase 1: thrA; bifunctional aspartokinase / homoserine dehydrogenase 2: metL.

[Modules complete in this genome]
- Lysine biosynthesis, succinyl-DAP pathway, aspartate => lysine (M00016)
